One carbon pool by folate in an organism or community that the file does not name
Subsystem of Escherichia_30 (cgj-tang/MAMBO_MCMC_run), a genome-scale metabolic model of an organism or community that the file does not name. It holds 4 reactions and 3 genes.
The model file names no subsystems; reactions are grouped by the subsystem or pathway that their identifiers have in BiGG, VMH, KEGG or MetaCyc, so a group may be only a fragment of its pathway.

reaction | equation | compartment | EC | gene rule | PMID
5-methyltetrahydrofolate:NADP+ oxidoreductase | NADP + 5-Methyltetrahydrofolate <-> NADPH + H+ + 5-10-Methylenetetrahydrofolate | cytosol_0 | 1.5.1.20 | kb|g.2944.peg.3721 | -
5-methyltetrahydrofolate:NAD+ oxidoreductase | NAD + 5-Methyltetrahydrofolate <-> NADH + H+ + 5-10-Methylenetetrahydrofolate | cytosol_0 | 1.5.1.20 | kb|g.2944.peg.3721 | -
5,6,7,8-Tetrahydrofolate:NADP+ oxidoreductase | NADP + Tetrahydrofolate <-> NADPH + H+ + Dihydrofolate | cytosol_0 | 1.5.1.3 | (kb|g.2944.peg.996) or (kb|g.2944.peg.671) | -
Dihydrofolate:NADP+ oxidoreductase | NADP + Dihydrofolate <-> NADPH + H+ + Folate | cytosol_0 | 1.5.1.3 | (kb|g.2944.peg.996) or (kb|g.2944.peg.671) | -

Genes: kb|g.2944.peg.3721, kb|g.2944.peg.996, kb|g.2944.peg.671